EMBL GEMs Parasutterella excrementihominis YIT 11859: Sulfur metabolism
Organism: Parasutterella excrementihominis YIT 11859
3 reactions.
The model file names no subsystems; reactions are grouped by the subsystem or pathway that their identifiers have in BiGG, VMH, KEGG or MetaCyc, so a group may be only a fragment of its pathway.

1. Metanesulfonate reductase  NADPH2 (MSULR), EC 1.8.2.2
   3 H2O + 3 NADP+ + Methanethiol <=> 4 H+ + Methanesulfonate + 3 NADPH  (cytosol)

2. Thiosulfate Reductase (TSULR3e), EC 2.8.1.3
   2 Reduced glutathione + Thiosulfate <=> Oxidized glutathione + Hydrogen sulfide + Sulfite  (cytosol)

3. Sulfite reductase (ferredoxin dependent) (SULR3)
   8 H+ + Sulfite + 3 Ferredoxin (reduced form 4:2) => 3 H2O + Hydrogen sulfide + 3 Ferredoxin (oxidized form 4:2)  (cytosol)